Generated by homology with MetaCyc database (JunGeng/Microbiota-D3): Ac/N-end rule pathway
Organism: Methanosphaera stadtmanae DSM 3091
6 reactions and 1 gene.

1. methionine aminopeptidase (RXN-17878), EC 3.4.11.18
   L-methionyl-L-valyl-Protein + H2O -> L-methionine + (2S)-2-ammonio-3-methylbutanoyl  (system)
   Genes: MSP_RS07450 [WP_011407064.1]

2. methionine aminopeptidase (RXN-17877), EC 3.4.11.18
   L-methionyl-L-threonyl-Protein + H2O -> L-methionine + (2S,3R)-2-ammonio-3-hydroxybutanoyl  (system)
   Genes: MSP_RS07450 [WP_011407064.1]

3. methionine aminopeptidase (RXN-17876), EC 3.4.11.18
   L-methionyl-L-seryl-Protein + H2O -> L-methionine + N-terminal-L-Serine  (system)
   Genes: MSP_RS07450 [WP_011407064.1]

4. methionine aminopeptidase (RXN-17875), EC 3.4.11.18
   L-methionyl-glycyl-Protein + H2O -> L-methionine + N-terminal-glycine  (system)
   Genes: MSP_RS07450 [WP_011407064.1]

5. methionine aminopeptidase (RXN-17874), EC 3.4.11.18
   L-methionyl-L-cysteinyl-Protein + H2O -> L-methionine + (2R)-2-ammonio-3-sulfanylpropanoyl  (system)
   Genes: MSP_RS07450 [WP_011407064.1]

6. methionine aminopeptidase (RXN-17873), EC 3.4.11.18
   L-methionyl-L-alanyl-Protein + H2O -> L-methionine + N-terminal-L-alanine  (system)
   Genes: MSP_RS07450 [WP_011407064.1]